AGORA2 Escherichia coli HM65: Biotin metabolism
Organism: Escherichia coli HM65
9 reactions and 15 genes.

1. 8-amino-7-oxononanoate synthase (AOXSr), EC 2.3.1.47
   L-alanine + H+ + Pimeloyl-CoA <=> 8-Amino-7-oxononanoate + CO2 + CoA  (cytosol)
   Genes: WP_000638121.1 or WP_000524990.1 or HM65_RS04175

2. adenosylmethionine-8-amino-7-oxononanoate transaminase (AMAOTr), EC 2.6.1.62
   8-Amino-7-oxononanoate + S-Adenosyl-L-methionine <=> S-Adenosyl-4-methylthio-2-oxobutanoate + 7,8-Diaminononanoate  (cytosol)
   Genes: HM65_RS04185

3. dethiobiotin synthase (DBTS), EC 6.3.3.3
   ATP + CO2 + 7,8-Diaminononanoate => ADP + Dethiobiotin + 3 H+ + phosphate  (cytosol)
   Genes: HM65_RS00360 or HM65_RS04165

4. Biotin synthase (BTS4), EC 2.8.1.6
   S-Adenosyl-L-methionine + Dethiobiotin + Sulfur => Biotin + 5-Deoxyadenosine + H+ + L-methionine  (cytosol)
   Genes: HM65_RS04180 or WP_000951218.1

5. Biotin-amide amidohydrolase (BAAH)
   Biotin amide + H2O <=> Biotin + Ammonium  (cytosol)
   Genes: HM65_RS14245 or WP_001298411.1

6. Biotin sulfoxide reductase (BSORx), EC 1.-.-.-
   d-biotin d-sulfoxide + H+ + NADH => Biotin + H2O + NAD+  (cytosol)
   Genes: HM65_RS09730

7. Biotin sulfoxide reductase (BSORy), EC 1.-.-.-
   d-biotin d-sulfoxide + H+ + NADPH => Biotin + H2O + NADP+  (cytosol)
   Genes: HM65_RS09730

8. biotin-carboxyl-carrier-protein:carbon-dioxide ligase (ADP-forming) (BTNCLi)
   Holocarboxylase (biotin covalent bound to Lys residue of apoC) + ATP + Bicarbonate => ADP + Carboxybiotin-carboxyl-carrier protein + H+ + phosphate  (cytosol)
   Genes: (HM65_RS07705 and HM65_RS25050 and unknown gene and HM65_RS07710) or WP_000815579.1

9. Biotinidase (Biotin) (BTND1), EC 3.5.1.12
   Biocytin + H2O => Biotin + L-lysine  (cytosol)
   Genes: WP_001298411.1 or HM65_RS14245

Genes: HM65_RS04185, WP_000638121.1, WP_000524990.1, HM65_RS04175, HM65_RS14245, WP_001298411.1, HM65_RS09730, HM65_RS07705, HM65_RS25050, HM65_RS07710, WP_000815579.1, HM65_RS04180, WP_000951218.1, HM65_RS00360, HM65_RS04165